SRR9220588.asm1 (Gibbons-Lab/2021_microbiome_course_data): genome-scale metabolic model of an organism or community that the file does not name
File SRR9220588.asm1.xml.gz in the GitHub repository Gibbons-Lab/2021_microbiome_course_data.
Description: This model was built with CarveMe version 1.5.1

The model has 3906 reactions, 2154 metabolites and 1576 genes. Metabolites by compartment: cytosol 1241, periplasm 467, extracellular space 446.
The model file names no subsystems; reactions are grouped by the subsystem or pathway that their identifiers have in BiGG, VMH, KEGG or MetaCyc, so a group may be only a fragment of its pathway.

Subsystems (reactions, genes):
- Exchange and demand reactions: 442, 0
- Transport, Inner Membrane: 405, 329
- Transport, Outer Membrane Porin: 282, 12
- Transport: 221, 259
- Alternate Carbon Metabolism: 208, 239
- Glycerophospholipid metabolism: 161, 29
- Cofactor and Prosthetic Group Biosynthesis: 159, 181
- Nucleotide Salvage Pathway: 150, 117
- Fatty Acid Metabolism: 141, 16
- Inorganic Ion Transport and Metabolism: 105, 114
- Transport, Outer Membrane: 86, 27
- PHAs Metabolism: 73, 3
- Transport, extracellular: 64, 77
- Oxidative Phosphorylation: 60, 118
- Arginine and proline metabolism: 58, 53
- Membrane Lipid Metabolism: 57, 23
- Reactions with no subsystem: 55, 49
- Cell Envelope Biosynthesis: 53, 40
- Nucleotide Metabolism: 47, 18
- Amino Acid Metabolism: 44, 20
- Murein Recycling: 38, 47
- Glycolysis / Gluconeogenesis: 32, 63
- Methionine Metabolism: 32, 29
- Purine and Pyrimidine Biosynthesis: 31, 35
- Nitrogen metabolism: 25, 31
- Tyrosine, Tryptophan, and Phenylalanine Metabolism: 24, 37
- Transport, ABC system: 23, 28
- Valine, leucine, and isoleucine metabolism: 22, 30
- Cofactor and Prosthetic Group Metabolism: 22, 28
- Alternate Carbon and Nitrogen source, Amines and Polyamines Metabolism: 21, 14
- Cysteine Metabolism: 20, 40
- Pyruvate metabolism: 20, 42
- Citric Acid Cycle: 19, 40
- Amino acids and related molecules: 18, 18
- Transport, solvent extrusion: 18, 10
- Threonine and Lysine Metabolism: 18, 31
- Glycine and Serine Metabolism: 17, 30
- Folate Metabolism: 17, 21
- Murein Biosynthesis: 16, 20
- Carbohydrates and related molecules: 16, 13
- Pentose phosphate pathway: 15, 28
- Alternate Carbon and Nitrogen source, Dipeptide Metabolism: 14, 2
- Starch and sucrose metabolism: 14, 14
- Butanoate metabolism: 14, 19
- ATP-driven transport: 13, 17
- Histidine metabolism: 13, 14
- Valine, leucine and isoleucine degradation: 12, 17
- Energy Production and Conversion: 11, 9
- Purine metabolism: 11, 10
- Lysine metabolism: 11, 11
- Xenobiotic tolerance: 11, 4
- Aromatic Compounds Degradation, Toluene Pathway: 10, 1
- Carbohydrate Metabolism: 10, 8
- Alanine and Aspartate Metabolism: 10, 20
- Alternate Carbon and Nitrogen source, D Amino acids Metabolism: 9, 2
- 4 hydroxyphenylacetate catabolism: 9, 6
- Glutamate metabolism: 9, 21
- Fructose and mannose metabolism: 8, 15
- Methylglyoxal Metabolism: 8, 16
- Lipid Metabolism: 8, 7
- Phenylalanine, tyrosine and tryptophan biosynthesis: 8, 8
- Aromatic Compound degradation: 8, 7
- Pyrimidine metabolism: 8, 7
- Phosphate and sulfur: 8, 3
- Anaplerotic Reactions: 8, 11
- Metabolite Repair: 8, 2
- Central Metabolism: 7, 12
- Lipids: 7, 12
- Fatty Acid Degradation: 7, 10
- Vitamins and Cofactor Biosynthesis: 7, 6
- Nucleotides: 7, 7
- Glycine, serine and threonine metabolism: 7, 15
- Secondary transporters: 7, 10
- Energy Metabolism: 7, 15
- Fatty acid activation: 7, 6
- Iron uptake and metabolism: 7, 9
- Heavy Metal Tolerance: 6, 3
- Terpenoid backbone biosynthesis: 6, 4
- NAD Metabolism: 6, 7
- Polyprenyl Metabolism: 6, 4
- Nucleotides and nucleic acids: 5, 5
- Redox Metabolism: 5, 9
- PEP-dependent transporter: 5, 15
- Membrane bioenergetics: 5, 17
- Glyoxylate and dicarboxylate metabolism: 5, 11
- Folate biosynthesis: 5, 5
- Glyoxylate Metabolism: 5, 11
- Glycolysis: 4, 3
- Aromatic Acid Breakdown: 4, 7
- Lysine biosynthesis: 4, 2
- Propanoate metabolism: 4, 3
- Selenoamino acid metabolism: 4, 6
- TCA cycle: 4, 7
- Sulfur metabolism: 4, 5
- Galactose metabolism: 4, 3
- Fatty acid synthesis: 4, 7
- Xylan Metabolism: 4, 1
- penicillin breakdown: 3, 4
- Riboflavin metabolism: 3, 7
- Phosphonate and phosphinate metabolism: 3, 1
- Purine metabolism (De novo): 3, 4
- Glycerolipid metabolism: 3, 10
- Vitamin B12 and protoheme metabolism: 3, 2
- Nicotinate and nicotinamide metabolism: 3, 2
- Cell Envelope Biosynthesis, Cellulose Metabolism: 3, 5
- Lysine degradation: 3, 4
- One carbon pool by folate: 3, 5
- Oxidoreduction of electron transfer metabolites: 3, 5
- Alternate Carbon source: 3, 4
- Glutathione metabolism: 3, 4
- Respiratory chain: 3, 11
- Inorganic polyphosphates metabolism: 3, 2
- Channel-type facilitator: 3, 10
- Cell Wall/Membrane/Envelope Metabolism: 3, 3
- Pantothenate and CoA biosynthesis: 2, 2
- Ubiquinone and other terpenoid-quinone biosynthesis: 2, 2
- Thiamine metabolism: 2, 2
- Coenzymes and prosthetic groups: 2, 2
- Stickland Reaction: 2, 2
- beta-Alanine metabolism: 2, 2
- Alternate Carbon and Nitrogen source, Ectoine Metabolism: 2, 2
- ROS Detoxification: 2, 4
- Glycerolipid Synthesis: 2, 2
- Other Amino Acid Metabolism: 2, 2
- Sulfite metabolism: 2, 4
- Putative Transporters: 2, 2
- Glucan Metabolism: 2, 1
- Tyrosine metabolism: 2, 2
- Transport of unknown mechanism: 2, 1
- Mannitol Metabolism: 2, 1
- Nitrite metabolism: 2, 2
- Biomass and maintenance functions: 2, 2
- Tryptophan metabolism: 2, 5
- Gluconeogenesis: 2, 4
- Phenylalanine metabolism: 2, 1
- Aminosugar metabolism: 2, 4
- Alternate Carbon: 1, 1
- Alanine, aspartate and glutamate metabolism: 1, 2
- Aromatic Compounds Degradation, B Ketoadipate pathway: 1, 2
- Benzoate degradation: 1, 2
- Urea cycle and metabolism of amino groups: 1, 1
- Cofactor and Prosthetic Group Biosynthesis, Thiamine Metabolism: 1, 0
- PHB byosynthesis: 1, 1
- Aminosugars metabolism: 1, 1
- Amino acid metabolism: Valine, Leucine and Isoleucine biosynthesis: 1, 3
- Alternate Carbon, Butanediol Metabolism: 1, 2
- Vitamins & Cofactor Biosynthesis: 1, 0
- IMP Biosynthesis: 1, 2
- Ubiquinone Biosynthesis: 1, 1
- Cofactor and Prosthetic Group Biosynthesis, Pantothenate and CoA Biosynthesis: 1, 1
- Urea cycle/amino group metabolism: 1, 1
- ARG transport: 1, 1
- Other function: 1, 1
- Carbon metabolism: 1, 2
- UTP/CTP de novo Synthesis: 1, 1
- Alternate Carbon, Ascorbate and Aldarate Metabolism: 1, 1
- Pyrimidine catabolism: 1, 2
- Methionine Salvage: 1, 0
- Methane metabolism: 1, 11
- Photosynthesis: 1, 2
- Cholesterol metabolism: 1, 3
- Calvin cycle/Pentose phosphate pathway: 1, 1
- Hydrogen production: 1, 2
- Phenylacetyl-CoA pathway: 1, 1
- Teichoic acid biosynthesis: 1, 1
- Citrate cycle (TCA cycle): 1, 1
- Fatty acid elongation: 1, 8
- Laminarine Metabolism: 1, 1
- Cofactor and Prosthetic Group Biosynthesis, Terpenoid backbone biosynthesis: 1, 1
- Inositol phosphate metabolism: 1, 1
- 1 2 Propanediol Catabolism: 1, 2
- Inositol Metabolism: 1, 1
- Cofactor biosynthesis: Folate biosynthesis: 1, 1
- Other: 1, 0
- NO3 transport: 1, 2
- Porphyrin and chlorophyll metabolism: 1, 1
- Aromatic Compounds Degradation, Phenylacetyl CoA Catabolom: 1, 0
- Pyruvate metabolism/TCA Reactions: 1, 1
- Aromatic Compounds Degradation, Homogentisate pathway: 1, 0
- Phosphonate and phosphate metabolism: 1, 2
- CoA Biosynthesis: 1, 1
- Amino acid metabolism: Proline and Arginine metabolism: 1, 0
- Translation: 1, 2
- Vitamin B6 metabolism: 1, 2
- Raffinose Metabolism: 1, 0
- siderophore biosynthesis: 1, 1
- superoxide radicals degradation: 1, 1
- FUM transport: 1, 1
- Sulfur Cysteine and methionine metabolism: 1, 1
- UREA CYCLE: 1, 1

Biomass reaction Biomass reaction: 0.000223 10-Formyltetrahydrofolate + 0.513689 L-Alanine + 0.000223 S-Adenosyl-L-methionine + 0.295792 L-Arginine + 0.241055 L-Asparagine + 0.241055 L-Aspartate + 54.1248 ATP + 0.005205 Calcium + 0.005205 Chloride + 0.000576 Coenzyme A + 0.0001 Co2+ + 0.133508 CTP + 0.000709 Copper + 0.09158 L-Cysteine + 0.026166 DATP + 0.027017 DCTP + 0.027017 DGTP + 0.026166 DTTP + 0.000223 Flavin adenine dinucleotide oxidized + 0.006715 Fe2+ + 0.007808 Iron (Fe3+) + 0.26316 L-Glutamine + 0.26316 L-Glutamate + 0.612638 Glycine + 0.215096 GTP + 48.6015 H2O + 0.094738 L-Histidine + 0.290529 L-Isoleucine + 0.195193 Potassium + 0.450531 L-Leucine + 0.343161 L-Lysine + 0.153686 L-Methionine + 0.008675 Magnesium + 0.000223 5,10-Methylenetetrahydrofolate + 0.000691 Manganese + 0.0001 Menaquinol 8 + 0.001831 Nicotinamide adenine dinucleotide + 0.000447 Nicotinamide adenine dinucleotide phosphate + 0.185265 L-Phenylalanine + 0.221055 L-Proline + 0.000223 Pyridoxal 5'-phosphate + 0.000223 Riboflavin C17H20N4O6 + 0.215792 L-Serine + 0.004338 Sulfate + 0.000223 5,6,7,8-Tetrahydrofolate + 0.000223 Thiamine diphosphate + 0.253687 L-Threonine + 0.056843 L-Tryptophan + 0.137896 L-Tyrosine + 0.1 Undecaprenyl-diphospho-N-acetylmuramoyl-(N-acetylglucosamine)-L-ala-D-glu-meso-2,6-diaminopimeloyl-D-ala-D-ala + 0.144104 UTP + 0.423162 L-Valine + 0.000341 Zinc => 53.95 ADP + 53.95 H+ + 53.9457 Phosphate + 0.773903 Diphosphate